Pathway: Microbial metabolism in diverse environments - Proteiniborus sp. MB09-C3
KEGG pathway prom01120
Organism: Proteiniborus sp. MB09-C3 (Prokaryotes > Bacteria > Clostridia > Proteiniborus)
Derived from the reference map by orthology, which does not show that the pathway is active here.
Only part of this genome's gene assignments is listed here.
Class: Pathway map

[Pentose phosphate pathway, non-oxidative phase, fructose-6P => ribose-5P (module M00007, complete in this genome)]
Step 1: D-Fructose 6-phosphate + D-Glyceraldehyde 3-phosphate <=> D-Erythrose 4-phosphate + D-Xylulose 5-phosphate. Reaction R01067.
Step 2: D-Erythrose 4-phosphate + D-Fructose 6-phosphate <=> Sedoheptulose 7-phosphate + D-Glyceraldehyde 3-phosphate. Sedoheptulose 7-phosphate + D-Glyceraldehyde 3-phosphate <=> D-Erythrose 4-phosphate + D-Fructose 6-phosphate (R08575, EC 2.2.1.2). Catalysed by transaldolase: fsa (QO263_00475).
Step 3: Sedoheptulose 7-phosphate + D-Glyceraldehyde 3-phosphate <=> D-Ribose 5-phosphate + D-Xylulose 5-phosphate. Reaction R01641.
Step 4: D-Xylulose 5-phosphate <=> D-Ribulose 5-phosphate. D-Ribulose 5-phosphate <=> D-Xylulose 5-phosphate (R01529, EC 5.1.3.1). Catalysed by ribulose-phosphate 3-epimerase: rpe (QO263_11645).
Step 5: D-Ribulose 5-phosphate <=> D-Ribose 5-phosphate. D-Ribose 5-phosphate <=> D-Ribulose 5-phosphate (R01056, EC 5.3.1.6). Catalysed by ribose 5-phosphate isomerase B: rpiB (QO263_00330).

[Reductive pentose phosphate cycle (Calvin cycle) (module M00165, partly present)]
Step 1: CO2 + D-Ribulose 1,5-bisphosphate <=> 3-Phospho-D-glycerate. Reaction R00024.
Step 2: 3-Phospho-D-glycerate <=> 3-Phospho-D-glyceroyl phosphate. ATP + 3-Phospho-D-glycerate <=> ADP + 3-Phospho-D-glyceroyl phosphate (R01512, EC 2.7.2.3). Catalysed by phosphoglycerate kinase: QO263_09435.
Step 3: 3-Phospho-D-glyceroyl phosphate <=> D-Glyceraldehyde 3-phosphate. D-Glyceraldehyde 3-phosphate + Orthophosphate + NAD+ <=> 3-Phospho-D-glyceroyl phosphate + NADH + H+ (R01061, EC 1.2.1.59). Catalysed by glyceraldehyde-3-phosphate dehydrogenase (NAD(P)+) (phosphorylating): gap (QO263_09430). Alternatively: D-Glyceraldehyde 3-phosphate + Orthophosphate + NADP+ <=> 3-Phospho-D-glyceroyl phosphate + NADPH + H+ (R01063, EC 1.2.1.59). Catalysed by glyceraldehyde-3-phosphate dehydrogenase (NAD(P)+) (phosphorylating): gap.
Step 4: D-Glyceraldehyde 3-phosphate <=> Glycerone phosphate (R01015, EC 5.3.1.1). Catalysed by triosephosphate isomerase (TIM): tpiA (QO263_09440).
Step 5: D-Glyceraldehyde 3-phosphate + Glycerone phosphate <=> D-Fructose 1,6-bisphosphate. D-Fructose 1,6-bisphosphate <=> Glycerone phosphate + D-Glyceraldehyde 3-phosphate (R01068, EC 4.1.2.13). Catalysed by fructose-bisphosphate aldolase, class II: QO263_00480.
Step 6: D-Fructose 1,6-bisphosphate <=> D-Fructose 6-phosphate. D-Fructose 1,6-bisphosphate + H2O <=> D-Fructose 6-phosphate + Orthophosphate (R00762, EC 3.1.3.11). Catalysed by fructose-1,6-bisphosphatase II: glpX (QO263_00435).
Step 7: D-Fructose 6-phosphate + D-Glyceraldehyde 3-phosphate <=> D-Erythrose 4-phosphate + D-Xylulose 5-phosphate. Reaction R01067.
Step 8: D-Erythrose 4-phosphate + Glycerone phosphate <=> Sedoheptulose 1,7-bisphosphate. Sedoheptulose 1,7-bisphosphate <=> Glycerone phosphate + D-Erythrose 4-phosphate (R01829, EC 4.1.2.13). Catalysed by fructose-bisphosphate aldolase, class II: QO263_00480.
Step 9: From the product of step 7: D-Erythrose 4-phosphate + D-Fructose 6-phosphate <=> Sedoheptulose 7-phosphate + D-Glyceraldehyde 3-phosphate. Reaction R08575 (fsa), as in step 2 of module M00007.
Step 10: From the product of step 8: Sedoheptulose 1,7-bisphosphate <=> Sedoheptulose 7-phosphate. Reaction R01845.
Step 11: Sedoheptulose 7-phosphate + D-Glyceraldehyde 3-phosphate <=> D-Ribose 5-phosphate + D-Xylulose 5-phosphate. Reaction R01641.
Step 12: D-Ribose 5-phosphate <=> D-Ribulose 5-phosphate. Reaction R01056 (rpiB), as in step 5 of module M00007.
Step 13: From the product of step 11: D-Xylulose 5-phosphate <=> D-Ribulose 5-phosphate. Reaction R01529 (rpe), as in step 4 of module M00007.
Step 14: D-Ribulose 5-phosphate <=> D-Ribulose 1,5-bisphosphate. Reaction R01523.

[Pentose phosphate pathway (Pentose phosphate cycle) (module M00004, partly present)]
Step 1: beta-D-Glucose 6-phosphate <=> D-Glucono-1,5-lactone 6-phosphate. Reaction R02736 or R10907.
Step 2: D-Glucono-1,5-lactone 6-phosphate <=> 6-Phospho-D-gluconate. Reaction R02035.
Step 3: 6-Phospho-D-gluconate <=> D-Ribulose 5-phosphate. Reaction R01528 or R10221.
Step 4: D-Ribulose 5-phosphate <=> D-Xylulose 5-phosphate. Reaction R01529 (rpe), as in step 4 of module M00007.
Step 5: From the product of step 3: D-Ribulose 5-phosphate <=> D-Ribose 5-phosphate. Reaction R01056 (rpiB), as in step 5 of module M00007.
Step 6: D-Ribose 5-phosphate + D-Xylulose 5-phosphate <=> Sedoheptulose 7-phosphate + D-Glyceraldehyde 3-phosphate. Reaction R01641.
Step 7: Sedoheptulose 7-phosphate + D-Glyceraldehyde 3-phosphate <=> D-Erythrose 4-phosphate + D-Fructose 6-phosphate. Reaction R08575 (fsa), as in step 2 of module M00007.
Step 8: D-Erythrose 4-phosphate + D-Xylulose 5-phosphate <=> D-Fructose 6-phosphate + D-Glyceraldehyde 3-phosphate. Reaction R01067.
Step 9: D-Fructose 6-phosphate <=> alpha-D-Glucose 6-phosphate. alpha-D-Glucose 6-phosphate <=> D-Fructose 6-phosphate (R13199, EC 5.3.1.9). Catalysed by glucose-6-phosphate isomerase: QO263_04765.
Step 10: alpha-D-Glucose 6-phosphate <=> beta-D-Glucose 6-phosphate (R02739, EC 5.3.1.9). Catalysed by glucose-6-phosphate isomerase: QO263_04765.

[Further reactions]
- (S)-Methylmalonyl-CoA <=> (R)-Methylmalonyl-CoA. (R)-Methylmalonyl-CoA <=> (S)-Methylmalonyl-CoA (R02765, EC 5.1.99.1). Catalysed by methylmalonyl-CoA/ethylmalonyl-CoA epimerase: mce (QO263_04965).
- (R)-Methylmalonyl-CoA <=> Succinyl-CoA (R00833, EC 5.4.99.2). Catalysed by methylmalonyl-CoA mutase, C-terminal domain: QO263_04955.
- Acetoacetyl-CoA <=> Acetyl-CoA. 2 Acetyl-CoA <=> CoA + Acetoacetyl-CoA (R00238, EC 2.3.1.9). Catalysed by acetyl-CoA C-acetyltransferase: QO263_00270, QO263_00275, QO263_00300, QO263_00755, QO263_05165, QO263_09645, QO263_15240.
- Acetyl-CoA <=> Pyruvate. 2 Reduced ferredoxin + Acetyl-CoA + CO2 + 2 H+ <=> 2 Oxidized ferredoxin + Pyruvate + CoA (R01196, EC 1.2.7.1, 1.2.7.11). Catalysed by 2-oxoglutarate/2-oxoacid ferredoxin oxidoreductase subunit alpha: QO263_06295, QO263_12430; 2-oxoglutarate/2-oxoacid ferredoxin oxidoreductase subunit beta: QO263_06300, QO263_12425; pyruvate-ferredoxin/flavodoxin oxidoreductase: nifJ (QO263_07245), nifJ (QO263_16250).
- Acetyl-CoA <=> Pyruvate. Pyruvate + CoA + Oxidized flavodoxin <=> Acetyl-CoA + CO2 + Reduced flavodoxin (R10866, EC 1.2.8.1). Catalysed by pyruvate-ferredoxin/flavodoxin oxidoreductase: nifJ.
- Pyruvate <=> Phosphoenolpyruvate. ATP + Pyruvate + H2O <=> AMP + Phosphoenolpyruvate + Orthophosphate (R00199, EC 2.7.9.2). Catalysed by pyruvate, water dikinase: ppsA (QO263_15455).
- Succinyl-CoA <=> 2-Oxoglutarate. 2 Reduced ferredoxin + Succinyl-CoA + CO2 + 2 H+ <=> 2 Oxidized ferredoxin + 2-Oxoglutarate + CoA (R01197, EC 1.2.7.11, 1.2.7.3). Catalysed by 2-oxoglutarate/2-oxoacid ferredoxin oxidoreductase subunit alpha: QO263_06295, QO263_12430; 2-oxoglutarate/2-oxoacid ferredoxin oxidoreductase subunit beta: QO263_06300, QO263_12425.
- (2S)-Ethylmalonyl-CoA <=> (2R)-Ethylmalonyl-CoA (R09979, EC 5.1.99.1). Catalysed by methylmalonyl-CoA/ethylmalonyl-CoA epimerase: mce.
- L-Glutamate <=> L-threo-3-Methylaspartate. L-threo-3-Methylaspartate <=> L-Glutamate (R00262, EC 5.4.99.1). Catalysed by methylaspartate mutase sigma subunit: glmS (QO263_09905); methylaspartate mutase epsilon subunit: QO263_09915.
- L-threo-3-Methylaspartate <=> Mesaconate. L-threo-3-Methylaspartate <=> Mesaconate + Ammonia (R03696, EC 4.3.1.2). Catalysed by methylaspartate ammonia-lyase: QO263_09920.
- Glycine <=> L-Serine. 5,10-Methylenetetrahydrofolate + Glycine + H2O <=> Tetrahydrofolate + L-Serine (R00945, EC 2.1.2.1). Catalysed by glycine hydroxymethyltransferase: glyA (QO263_11460).
- 2-Phospho-D-glycerate <=> Phosphoenolpyruvate. 2-Phospho-D-glycerate <=> Phosphoenolpyruvate + H2O (R00658, EC 4.2.1.11). Catalysed by enolase 1/2/3: eno (QO263_09450).
- Acetyl phosphate <=> Acetyl-CoA. Acetyl-CoA + Orthophosphate <=> CoA + Acetyl phosphate (R00230, EC 2.3.1.8). Catalysed by putative phosphotransacetylase: QO263_14045.
- L-Aspartate <=> 4-Phospho-L-aspartate. ATP + L-Aspartate <=> ADP + 4-Phospho-L-aspartate (R00480, EC 2.7.2.4). Catalysed by aspartate kinase: dapG (QO263_12195).
- D-Fructose 6-phosphate <=> D-Fructose 1,6-bisphosphate. ATP + D-Fructose 6-phosphate <=> ADP + D-Fructose 1,6-bisphosphate (R00756, EC 2.7.1.11). Catalysed by 6-phosphofructokinase 1: pfkA (QO263_07455).
- cis,cis-Muconate <=> (S)-5-Oxo-2,5-dihydrofuran-2-acetate (R06989, EC 5.5.1.1). Catalysed by muconate cycloisomerase: QO263_00760.
- Pyruvate <=> Phosphoenolpyruvate. ATP + Pyruvate <=> ADP + Phosphoenolpyruvate (R00200, EC 2.7.1.40). Catalysed by pyruvate kinase: pyk (QO263_07460).
- Pyruvate <=> Acetyl-CoA. Pyruvate + CoA + NAD+ <=> Acetyl-CoA + CO2 + NADH + H+ (R00209, EC 1.2.1.104). Catalysed by pyruvate dehydrogenase E1 component subunit alpha: pdhA (QO263_06715); pyruvate dehydrogenase E1 component subunit beta: QO263_06720; dihydrolipoyl dehydrogenase: lpdA (QO263_06730); pyruvate dehydrogenase E2 component (dihydrolipoyllysine-residue acetyltransferase): QO263_06725.
- 3-Methyl-cis,cis-hexadienedioate <=> 3-Methylmuconolactone (R09229, EC 5.5.1.1). Catalysed by muconate cycloisomerase: QO263_00760.
- 2-Oxoglutarate <=> Succinyl-CoA. 2-Oxoglutarate + CoA + NAD+ <=> Succinyl-CoA + CO2 + NADH + H+ (R08549, EC 1.2.1.105). Catalysed by dihydrolipoyl dehydrogenase: lpdA.
- L-Glutamate <=> L-Glutamyl-tRNA(Glu). tRNA(Glu) + L-Glutamate + ATP <=> L-Glutamyl-tRNA(Glu) + Diphosphate + AMP (R05578, EC 6.1.1.17). Catalysed by glutamyl-tRNA synthetase: gltX (QO263_09525).
- Glycerone phosphate <=> Methylglyoxal. Glycerone phosphate <=> Methylglyoxal + Orthophosphate (R01016, EC 4.2.3.3). Catalysed by methylglyoxal synthase: mgsA (QO263_10585).
- Glutaconyl-1-CoA <=> Crotonoyl-CoA. Glutaconyl-1-CoA <=> Crotonoyl-CoA + CO2 (R03028, EC 1.3.8.6, 7.2.4.5). Catalysed by carboxybiotin decarboxylase: QO263_06155, QO263_07535.
- L-Serine <=> O-Acetyl-L-serine. L-Serine + Acetyl-CoA <=> O-Acetyl-L-serine + CoA (R00586, EC 2.3.1.30). Catalysed by serine O-acetyltransferase: cysE (QO263_05270).
- L-Serine <=> 5,10-Methylenetetrahydromethanopterin. L-Serine + 5,6,7,8-Tetrahydromethanopterin <=> 5,10-Methylenetetrahydromethanopterin + Glycine + H2O (R09099, EC 2.1.2.1). Catalysed by glycine hydroxymethyltransferase: glyA.
- 2-Phospho-D-glycerate <=> 3-Phospho-D-glycerate (R01518, EC 5.4.2.11, 5.4.2.12). Catalysed by 2,3-bisphosphoglycerate-dependent phosphoglycerate mutase: QO263_03865, QO263_15945; 2,3-bisphosphoglycerate-independent phosphoglycerate mutase: gpmI (QO263_09445).
- alpha-D-Glucose 6-phosphate <=> beta-D-Fructose 6-phosphate (R02740, EC 5.3.1.9). Catalysed by glucose-6-phosphate isomerase: QO263_04765.
- Nicotinate <=> 6-Hydroxynicotinate. Nicotinate + NADP+ + H2O <=> 6-Hydroxynicotinate + NADPH + H+ (R01720, EC 1.17.1.5). Catalysed by nicotinate dehydrogenase FAD-subunit: QO263_02190, QO263_18080.
- 2-Methyleneglutarate <=> Methylitaconate (R03908, EC 5.4.99.4). Catalysed by 2-methyleneglutarate mutase: QO263_18035.
- (S)-Allantoin <=> Allantoate. (S)-Allantoin + H2O <=> Allantoate (R02425, EC 3.5.2.5). Catalysed by allantoinase: pyrC (QO263_02250).
- Ammonia <=> L-Glutamine. ATP + L-Glutamate + Ammonia <=> ADP + Orthophosphate + L-Glutamine (R00253, EC 6.3.1.2). Catalysed by glutamine synthetase: glnA (QO263_07005).
- Acrylic acid <=> Acrylamide. Acrylic acid + Ammonia <=> Acrylamide + H2O (R05551, EC 3.5.1.4). Catalysed by amidase: QO263_02835.
- Carbamoyl phosphate <=> Ammonia + CO2. ATP + Ammonia + HCO3- <=> ADP + Carbamoyl phosphate + H2O (R00150, EC 2.7.2.2). Catalysed by carbamate kinase: arcC (QO263_16460).
- D-Glucose 1-phosphate <=> UDP-glucose. UTP + D-Glucose 1-phosphate <=> Diphosphate + UDP-glucose (R00289, EC 2.7.7.9). Catalysed by UTP--glucose-1-phosphate uridylyltransferase: galU (QO263_18630).
- O-Phospho-L-serine <=> L-Serine. O-Phospho-L-serine + H2O <=> L-Serine + Orthophosphate (R00582, EC 3.1.3.3). Catalysed by phosphoserine phosphatase: QO263_12410.
- D-Fructose 1-phosphate <=> Glycerone phosphate. D-Fructose 1-phosphate <=> Glycerone phosphate + D-Glyceraldehyde (R02568, EC 4.1.2.13). Catalysed by fructose-bisphosphate aldolase, class II: QO263_00480.
- beta-D-Glucose <=> beta-D-Glucose 6-phosphate. ATP + beta-D-Glucose <=> ADP + beta-D-Glucose 6-phosphate (R01600, EC 2.7.1.2). Catalysed by glucokinase: QO263_05260.
- alpha-D-Glucose <=> alpha-D-Glucose 6-phosphate. ATP + alpha-D-Glucose <=> ADP + alpha-D-Glucose 6-phosphate (R01786, EC 2.7.1.2). Catalysed by glucokinase: QO263_05260.
- D-Glucose 1-phosphate <=> alpha-D-Glucose 6-phosphate (R00959, EC 5.4.2.2). Catalysed by phosphoglucomutase: QO263_18555.
- Butanoyl-CoA <=> Crotonoyl-CoA. Butanoyl-CoA + FAD <=> FADH2 + Crotonoyl-CoA (R01175, EC 1.3.8.1). Catalysed by butyryl-CoA dehydrogenase: QO263_17895, QO263_18115.
- L-Threonine <=> Glycine. L-Threonine <=> Glycine + Acetaldehyde (R00751, EC 4.1.2.48). Catalysed by threonine aldolase: ltaE (QO263_17450).
- L-Fuculose 1-phosphate <=> (S)-Lactaldehyde + Glycerone phosphate. L-Fuculose 1-phosphate <=> Glycerone phosphate + (S)-Lactaldehyde (R02262, EC 4.1.2.17). Catalysed by L-fuculose-phosphate aldolase: QO263_06960.
- 2-Carboxy-2,5-dihydro-5-oxofuran-2-acetate <=> 2-Oxo-2,3-dihydrofuran-5-acetate. 2-Carboxy-2,5-dihydro-5-oxofuran-2-acetate <=> 2-Oxo-2,3-dihydrofuran-5-acetate + CO2 (R03470, EC 4.1.1.44). Catalysed by 4-carboxymuconolactone decarboxylase: QO263_09700.
- D-Allose 6-phosphate <=> D-Allulose 6-phosphate (R09030, EC 5.3.1.6). Catalysed by ribose 5-phosphate isomerase B: rpiB.
- 2,3,4,5-Tetrahydrodipicolinate <=> (2S,4S)-4-Hydroxy-2,3,4,5-tetrahydrodipicolinate. 2,3,4,5-Tetrahydrodipicolinate + NAD+ + H2O <=> (2S,4S)-4-Hydroxy-2,3,4,5-tetrahydrodipicolinate + NADH + H+ (R04198, EC 1.17.1.8). Catalysed by 4-hydroxy-tetrahydrodipicolinate reductase: dapB (QO263_15165).
- 2,3,4,5-Tetrahydrodipicolinate <=> (2S,4S)-4-Hydroxy-2,3,4,5-tetrahydrodipicolinate. 2,3,4,5-Tetrahydrodipicolinate + NADP+ + H2O <=> (2S,4S)-4-Hydroxy-2,3,4,5-tetrahydrodipicolinate + NADPH + H+ (R04199, EC 1.17.1.8). Catalysed by 4-hydroxy-tetrahydrodipicolinate reductase: dapB.
- 3-Chloro-cis,cis-muconate <=> Protoanemonin. 3-Chloro-cis,cis-muconate <=> Protoanemonin + Hydrochloric acid + CO2 (R05390, EC 5.5.1.1). Catalysed by muconate cycloisomerase: QO263_00760.
- 4-Methylmuconolactone <=> 3-Methyl-cis,cis-hexadienedioate (R05300, EC 5.5.1.1). Catalysed by muconate cycloisomerase: QO263_00760.
- Lactoyl-CoA <=> (S)-Lactate. Lactoyl-CoA + Acetate <=> (S)-Lactate + Acetyl-CoA (R05508, EC 2.8.3.1). Catalysed by propionate CoA-transferase: QO263_09605, QO263_09640.
- 2-Phenylacetamide <=> Phenylacetic acid. 2-Phenylacetamide + H2O <=> Phenylacetic acid + Ammonia (R02540, EC 3.5.1.4). Catalysed by amidase: QO263_02835.
- 3-Hydroxy-5-oxohexanoate <=> 3-Hydroxy-5-oxohexanoyl-CoA. 3-Hydroxy-5-oxohexanoate + Acetyl-CoA <=> 3-Hydroxy-5-oxohexanoyl-CoA + Acetate (R07832, EC 2.8.3.8). Catalysed by acetate CoA/acetoacetate CoA-transferase alpha subunit: QO263_00260, atoD (QO263_00295), QO263_15230; acetate CoA/acetoacetate CoA-transferase beta subunit: QO263_00255, QO263_00290, QO263_00765.
- Benzamide <=> Benzoate. Benzamide + H2O <=> Benzoate + Ammonia (R05590, EC 3.5.1.4). Catalysed by amidase: QO263_02835.
- 3-Fluoro-cis,cis-muconate <=> 4-Fluoromuconolactone (R08116, EC 5.5.1.1). Catalysed by muconate cycloisomerase: QO263_00760.

[Modules complete in this genome]
- Pentose phosphate pathway, non-oxidative phase, fructose-6P => ribose-5P (M00007)
- Phosphate acetyltransferase-acetate kinase pathway, acetyl-CoA => acetate (M00579)
